# Cardiolipin Biosynthesis CL(15:0/a-17:0/i-17:0/18:0) (SMP0222734, PW224427)

Organism: Homo sapiens
Category: Metabolite Pathway / Metabolic

## Description
Cardiolipin (CL) is an important component of the inner mitochondrial membrane where it constitutes about 20% of the total lipid composition. It is essential for the optimal function of numerous enzymes that are involved in mitochondrial energy metabolism (Wikipedia). Cardiolipin biosynthesis occurs mainly in the mitochondria, but there also exists an alternative synthesis route for CDP-diacylglycerol that takes place in the endoplasmic reticulum. This second route may supplement this pathway. All membrane-localized enzymes are coloured dark green in the image. First, dihydroxyacetone phosphate (or glycerone phosphate) from glycolysis is used by the cytosolic enzyme glycerol-3-phosphate dehydrogenase [NAD(+)] to synthesize sn-glycerol 3-phosphate. Second, the mitochondrial outer membrane enzyme glycerol-3-phosphate acyltransferase esterifies an acyl-group to the sn-1 position of sn-glycerol 3-phosphate to form 1-acyl-sn-glycerol 3-phosphate (lysophosphatidic acid or LPA). Third, the enzyme 1-acyl-sn-glycerol-3-phosphate acyltransferase converts LPA into phosphatidic acid (PA or 1,2-diacyl-sn-glycerol 3-phosphate) by esterifying an acyl-group to the sn-2 position of the glycerol backbone. PA is then transferred to the inner mitochondrial membrane to continue cardiolipin synthesis. Fourth, magnesium-dependent phosphatidate cytidylyltransferase catalyzes the conversion of PA into CDP-diacylglycerol. Fifth, CDP-diacylglycerol--glycerol-3-phosphate 3-phosphatidyltransferase synthesizes phosphatidylglycerophosphate (PGP). Sixth, phosphatidylglycerophosphatase and protein-tyrosine phosphatase dephosphorylates PGP to form phosphatidylglycerol (PG). Last, cardiolipin synthase catalyzes the synthesis of cardiolipin by transferring a phosphatidyl group from a second CDP-diacylglycerol to PG. It requires a divalent metal cation cofactor.

## Reactions among these elements
1. Dihydroxyacetone phosphate + NADH => Glycerol 3-phosphate + NAD; catalyst: Glycerol-3-phosphate dehydrogenase [NAD(+)], cytoplasmic (GPD1)
2. CDP-DG(15:0/15:0) + Glycerol 3-phosphate => PGP(15:0/15:0) + Cytidine monophosphate; catalyst: CDP-diacylglycerol--glycerol-3-phosphate 3-phosphatidyltransferase, mitochondrial

## Proteins
Glycerol-3-phosphate dehydrogenase [NAD(+)], cytoplasmic (GPD1, P21695); 1-Acyl-sn-glycerol-3-phosphate acyltransferase epsilon (AGPAT5, Q9NUQ2); Phosphatidate cytidylyltransferase 2 (CDS2, O95674); CDP-diacylglycerol--glycerol-3-phosphate 3-phosphatidyltransferase, mitochondrial (PGS1, Q32NB8); Phosphatidylglycerophosphatase and protein-tyrosine phosphatase 1 (PTPMT1, Q8WUK0); Cardiolipin synthase (CRLS1, Q9UJA2); Glycerol-3-phosphate acyltransferase

## Genes in the diagram
GPAM

## Metabolites
CDP-DG(15:0/15:0); Coenzyme A; Cytidine monophosphate; Cytidine triphosphate; Dihydroxyacetone phosphate; Glycerol 3-phosphate; Hydrogen Ion; LysoPA(15:0/0:0); NAD; NADH; Oleoyl-CoA; PA(15:0/15:0); PG(16:0/16:0); PGP(15:0/15:0); Phosphate; Pyrophosphate; Tetradecanoyl-CoA ; Water

## References
PMID 16678169, PMID 21173190, PMID 22409430, PMID 18238778, PMID 16460752, PMID 24549054, PMID 7772607, PMID 14702039, PMID 17974005